ethylene glycol degradation in an organism or community that the file does not name
Subsystem of bsubtilis (hollowjellyfish0405/GEM-Analysis-gapseq-AlphaGEM-Zebrafish), a genome-scale metabolic model of an organism or community that the file does not name. It holds 6 reactions and 10 genes.

1. 1,2-Ethanediol:NAD+ oxidoreductase (rxn01305_c0), EC 1.1.1.77
   NAD + 1,2-Ethanediol <-> H+ + NADH + Glycolaldehyde  (cytosol)
   Genes: sp_P71017_P71017

2. glycolaldehyde:NAD+ oxidoreductase (rxn00979_c0), EC 1.2.1.21
   H2O + NAD + Glycolaldehyde <-> 2 H+ + NADH + Glycolate  (cytosol)
   Genes: sp_O06478_O06478 or sp_O34660_O34660 or sp_P39634_P39634 or sp_P42236_P42236 or sp_P42412_P42412 or sp_P71016_P71016 or sp_P94358_P94358 or sp_P94391_P94391 or sp_P94428_P94428

3. Propane-1,2-diol:NAD+ oxidoreductase (rxn01615_c0), EC 1.1.1.77
   NAD + 1,2-Propanediol <-> H+ + NADH + L-Lactaldehyde  (cytosol)
   Genes: sp_P71017_P71017

4. (S)-lactaldehyde:NAD+ oxidoreductase (rxn01053_c0), EC 1.2.1.21
   H2O + NAD + L-Lactaldehyde -> 2 H+ + NADH + L-Lactate  (cytosol)
   Genes: sp_O06478_O06478 or sp_O34660_O34660 or sp_P39634_P39634 or sp_P42236_P42236 or sp_P42412_P42412 or sp_P71016_P71016 or sp_P94358_P94358 or sp_P94391_P94391 or sp_P94428_P94428

5. (S)-Propane-1,2-diol:NAD+ oxidoreductase (rxn15317_c0), EC 1.1.1.77
   NAD + (2S)-propane-1,2-diol <-> H+ + NADH + L-Lactaldehyde  (cytosol)
   Genes: sp_P71017_P71017

6. (R)-Propane-1,2-diol:NAD+ oxidoreductase (rxn02209_c0), EC 1.1.1.77
   NAD + (R)-1,2-Propanediol <-> H+ + NADH + D-Lactaldehyde  (cytosol)
   Genes: sp_P71017_P71017